Pathway: Selenocompound metabolism - Chlamydia trachomatis D/SotonD1
KEGG pathway ctrd00450
Organism: Chlamydia trachomatis D/SotonD1 (Prokaryotes > Bacteria > Chlamydiota > Chlamydia)
Derived from the reference map by orthology, which does not show that the pathway is active here.
Only part of this genome's gene assignments is listed here.
Class: Metabolism > Metabolism of other amino acids

## Reactions
- L-Selenocysteine => L-Alanine + Hydrogen selenide. L-Selenocysteine + Reduced acceptor <=> Hydrogen selenide + L-Alanine + Acceptor (R03599, EC 4.4.1.16). Catalysed by cysteine desulfurase / selenocysteine lyase: SOTOND1_00733.
- L-Selenomethionine => Selenomethionyl-tRNA(Met). ATP + L-Selenomethionine + tRNA(Met) <=> AMP + Diphosphate + Selenomethionyl-tRNA(Met) (R04773, EC 6.1.1.10). Catalysed by methionyl-tRNA synthetase: SOTOND1_00034.
- Selenite => Hydrogen selenide. Hydrogen selenide + 3 NADP+ + 3 H2O <=> Selenite + 3 NADPH + 5 H+ (R03596, EC 1.8.1.9). Catalysed by thioredoxin reductase (NADPH): SOTOND1_00101.
- Methylselenic acid => Methaneselenol. 2 NADPH + 2 H+ + Methylselenic acid <=> 2 NADP+ + 2 H2O + Methaneselenol (R09372, EC 1.8.1.9). Catalysed by thioredoxin reductase (NADPH): SOTOND1_00101.
